Acinetobacter baumannii AYE_GCF_000069245.1.seed (wupeng1998/PEAR): Valine, leucine and isoleucine degradation
Organism: Acinetobacter baumannii AYE
12 reactions and 20 genes.
The model file names no subsystems; reactions are grouped by the subsystem or pathway that their identifiers have in BiGG, VMH, KEGG or MetaCyc, so a group may be only a fragment of its pathway.

reaction | equation | compartment | EC | gene rule | PMID
rxn02933_c0: (2S,3S)-3-hydroxy-2-methylbutanoyl-CoA:NAD+ oxidoreductase | NAD + 2-methyl-3-hydroxy-butyryl-CoA ⇌ NADH + H+ + 2-Methylacetoacetyl-CoA | cytosol | 1.1.1.178, 1.1.1.35 | WP_001274334.1 and (WP_000398495.1 or WP_000220505.1 or WP_001274334.1 or WP_000580942.1) | -
rxn00676_c0: acetyl-CoA:propanoyl-CoA 2-C-acetyltransferase | Acetyl-CoA + Propionyl-CoA ⇌ CoA + 2-Methylacetoacetyl-CoA | cytosol | 2.3.1.16, 2.3.1.9 | fadA [WP_000212712.1] or WP_000095311.1 or WP_001287639.1 or WP_000129968.1 or WP_000047940.1 | -
rxn01504_c0: (S)-3-Hydroxy-3-methylglutaryl-CoA hydro-lyase (trans-3-methylglutaconyl-CoA-forming) | HMG-CoA ⇌ H2O + 3-Methylglutaconyl-CoA | cytosol | 4.2.1.18 | WP_000121729.1 | -
rxn01575_c0: L-Isoleucine:2-oxoglutarate aminotransferase | 2-Oxoglutarate + L-Isoleucine ⇌ L-Glutamate + 3MOP | cytosol | 2.6.1.42 | FQU82_RS16505 [WP_001046506.1] | -
rxn00903_c0: L-Valine:2-oxoglutarate aminotransferase | 2-Oxoglutarate + L-Valine ⇌ L-Glutamate + 3-Methyl-2-oxobutanoate | cytosol | 2.6.1.42, 2.6.1.6 | FQU82_RS16505 [WP_001046506.1] | -
rxn00806_c0: L-Leucine:2-oxoglutarate aminotransferase | 2-Oxoglutarate + L-Leucine ⇌ L-Glutamate + 4MOP | cytosol | 2.6.1.42, 2.6.1.6, 2.6.1.67 | FQU82_RS16505 [WP_001046506.1] | -
rxn02949_c0: (S)-3-Hydroxyisobutyryl-CoA hydro-lyase | H2O + Methacrylyl-CoA ⇌ (S)-3-Hydroxyisobutyryl-CoA | cytosol | 4.2.1.17 | WP_000580942.1 or WP_000070464.1 or WP_000175548.1 or WP_001186958.1 or WP_001196724.1 | -
rxn03433_c0: (S)-3-Hydroxyisobutyryl-CoA hydrolase | H2O + (S)-3-Hydroxyisobutyryl-CoA → CoA + H+ + 3-Hydroxyisobutyrate | cytosol | 3.1.2.4 | WP_001091033.1 | -
rxn02934_c0: (2S,3S)-3-Hydroxy-2-methylbutanoyl-CoA hydro-liase | 2-methyl-3-hydroxy-butyryl-CoA ⇌ H2O + Tiglyl-CoA | cytosol | 4.2.1.17 | WP_001274334.1 or WP_000580942.1 or WP_000070464.1 or WP_000175548.1 or WP_001186958.1 or WP_001196724.1 | -
rxn02866_c0: 3-Methylbutanoyl-CoA:(acceptor) 2,3-oxidoreductase | FADH2 + Dimethylacryloyl-CoA → FAD + H+ + Isovaleryl-CoA | cytosol | 1.3.8.4, 1.3.99.10, 1.3.99.3 | WP_001053639.1 | -
rxn02925_c0: L-Alanine:3-oxopropanoate aminotransferase | L-Alanine + 3-Oxo-2-methylpropanoate ⇌ Pyruvate + L-3-Amino-isobutyrate | cytosol | 2.6.1.18 | WP_001986538.1 | -
rxn02889_c0: 3-Methylcrotonoyl-CoA:carbon-dioxide ligase (ADP-forming) | ATP + H2CO3 + Dimethylacryloyl-CoA → ADP + Phosphate + H+ + 3-Methylglutaconyl-CoA | cytosol | 6.4.1.4 | WP_001072777.1 or WP_000461820.1 | -

Genes: WP_001091033.1, WP_001274334.1, WP_000398495.1, WP_000220505.1, WP_000580942.1, WP_000121729.1, FQU82_RS16505, WP_000070464.1, WP_000175548.1, WP_001186958.1, WP_001196724.1, WP_001053639.1, WP_001986538.1, WP_001072777.1, WP_000461820.1, fadA, WP_000095311.1, WP_001287639.1, WP_000129968.1, WP_000047940.1